Nostoc-punctiforme (paromita98/RECONSTRUCTION-OF-GENOME-SCALE-METABOLIC-MODEL): L-lysine degradation II (L-pipecolate pathway)
Organism: Nostoc punctiforme
3 reactions and 3 genes.

1. L-2-Aminoadipate-6-semialdehyde:NAD(P)+ 6-oxidoreductase, EC 1.2.1.31
   PPi + alpha-Aminoadipoyl-C6-AMP => ATP + L-2-Aminoadipate  (cytosol)
   Genes: NC_010628_1_2670535_2680242 or NC_010628_1_3749783_3740289 or NC_010630_1_92374_82067

2. L-2-Aminoadipate-6-semialdehyde:NAD+ 6-oxidoreductase, EC 1.2.1.31
   H2O + NAD + 2-Aminoadipate 6-semialdehyde <=> 2 H+ + NADH + L-2-Aminoadipate  (cytosol)
   Genes: NC_010628_1_2670535_2680242 or NC_010628_1_3749783_3740289 or NC_010630_1_92374_82067

3. L-2-Aminoadipate-6-semialdehyde:NADP+ 6-oxidoreductase, EC 1.2.1.31
   H2O + NADP + 2-Aminoadipate 6-semialdehyde <=> 2 H+ + NADPH + L-2-Aminoadipate  (cytosol)
   Genes: NC_010628_1_2670535_2680242 or NC_010628_1_3749783_3740289 or NC_010630_1_92374_82067

Genes: NC_010628_1_2670535_2680242, NC_010628_1_3749783_3740289, NC_010630_1_92374_82067